355276.3 (emmamglass/PATHGENN): Pyruvate metabolism
Organism: Leptospira borgpetersenii serovar Hardjo-bovis str. L550
8 reactions and 14 genes.
The model file names no subsystems; reactions are grouped by the subsystem or pathway that their identifiers have in BiGG, VMH, KEGG or MetaCyc, so a group may be only a fragment of its pathway.
The model names genes by KEGG entries, such as cbv:U729_2196. These are probably homologs, not this organism's own genes.

1. (R)-S-Lactoylglutathione methylglyoxal-lyase (isomerizing) (rxn38132_c), EC 4.4.1.5
   (R)-S-Lactoylglutathione <-> 2-Oxopropanal + GSH  (cytosol)
   Genes: cbv:U729_2196 or lbj:LBJ_2190 or csr:Cspa_c19240

2. Glyoxalase Ii (rxn33079_c), EC 3.1.2.6
   H2O + (R)-S-Lactoylglutathione <-> D-Lactate + GSH + H+  (cytosol)
   Genes: ccl:Clocl_1669 or tni:TVNIR_1685 or lbl:LBL_0327 or lbj:LBJ_1894 or mew:MSWAN_2205

3. (R)-Lactate:ferricytochrome-c 2-oxidoreductase (rxn30364_c), EC 1.1.2.4
   2 Cytochrome c3+ + D-Lactate <-> Pyruvate + 2 H+ + 2 Cytochrome c2+  (cytosol)
   Genes: rle:RL0959

4. NTP:pyruvate O2-phosphotransferase (rxn01667_c), EC 2.7.1.40
   NTP + Pyruvate <-> NDP + Phosphoenolpyruvate + H+  (cytosol)
   Genes: lbj:LBJ_2288 or lbj:LBJ_4253

5. Malate Dehydrogenase (Oxaloacetate Decarboxylating) (Nadp+) (rxn27983_c), EC 1.1.1.40
   NADP + L-Malate <-> NADPH + CO2 + Pyruvate  (cytosol)
   Genes: lwl:FHG68_00785

6. Acylphosphatase (rxn34196_c), EC 3.6.1.7
   Acetylphosphate + H2O -> Phosphate + Acetate + H+  (cytosol)
   Genes: lbj:LBJ_0416

7. ATP:acetate adenylyltransferase (rxn32413_c), EC 6.2.1.1
   ATP + Acetate -> Acetyl adenylate + PPi  (cytosol)
   Genes: lbl:LBL_0125

8. Acetyl Adenylate:Coa Acetyltransferase (rxn33484_c), EC 6.2.1.1
   CoA + Acetyl adenylate <-> AMP + Acetyl-CoA + H+  (cytosol)
   Genes: lbl:LBL_0125

Genes: cbv:U729_2196, lbj:LBJ_2190, csr:Cspa_c19240, lbj:LBJ_2288, lbj:LBJ_4253, lbj:LBJ_0416, ccl:Clocl_1669, tni:TVNIR_1685, lbl:LBL_0327, lbj:LBJ_1894, mew:MSWAN_2205, lbl:LBL_0125, rle:RL0959, lwl:FHG68_00785